universe_draft (cdanielmachado/carveme): Membrane Metabolism
Organism: an organism or community that the file does not name
54 reactions.
The model file names no subsystems; reactions are grouped by the subsystem or pathway that their identifiers have in BiGG, VMH, KEGG or MetaCyc, so a group may be only a fragment of its pathway.

1. ARI
   5-phosphoarabinose pyrophosphate <=> 5-Phospho-alpha-D-ribose 1-diphosphate  (cytosol)

2. DCPT2
   (E,E,E,E,E,E,E,Z,Z) decaprenyl phosphate + 5-phosphoarabinose pyrophosphate <=> Diphosphate + Decaprenylphosphoryl-beta-D-5-phosphoarabinofuranose  (cytosol)

3. DCPDPP2
   H2O + Decaprenylphosphoryl-beta-D-5-phosphoarabinofuranose <=> Phosphate + Decaprenylphosphoryl-beta-D-arabinofuranose  (cytosol)

4. FACOALPHDCA
   ATP + CoA + Phenol palmitic acid <=> AMP + Diphosphate + Phenol palmitic coenzyme A  (cytosol)

5. FASm1601
   3 H+ + Hexadecanoate (n-C16:0) + (S)-Methylmalonyl-CoA + 2 NADPH <=> CO2 + CoA + H2O + 2 NADP+ + Methyl octadecanoate  (cytosol)

6. FASm1801
   3 H+ + (S)-Methylmalonyl-CoA + 2 NADPH + Methyl octadecanoate <=> CO2 + CoA + H2O + 2 NADP+ + Di-methyl arachic acid  (cytosol)

7. FASm2001
   3 H+ + (S)-Methylmalonyl-CoA + 2 NADPH + Di-methyl arachic acid <=> CO2 + CoA + H2O + 2 NADP+ + Tri-methyl behenic acid  (cytosol)

8. FASm2201
   3 H+ + (S)-Methylmalonyl-CoA + 2 NADPH + Tri-methyl behenic acid <=> CO2 + CoA + H2O + 2 NADP+ + Tri-methyl lignoceric acid  (cytosol)

9. FASm2401
   3 H+ + (S)-Methylmalonyl-CoA + 2 NADPH + Tri-methyl lignoceric acid <=> CO2 + CoA + H2O + 2 NADP+ + Penta-methyl hexacosanoate  (cytosol)

10. FASm2601
   3 H+ + (S)-Methylmalonyl-CoA + 2 NADPH + Penta-methyl hexacosanoate <=> CO2 + CoA + H2O + 2 NADP+ + Hexa-methyl octacosanoate  (cytosol)

11. FASm2801
   3 H+ + (S)-Methylmalonyl-CoA + 2 NADPH + Hexa-methyl octacosanoate <=> CO2 + CoA + H2O + 2 NADP+ + Hepta-methyl triacontanoic acid (C30:0, plus 7 methyl branches)  (cytosol)

12. FASm3001
   3 H+ + (S)-Methylmalonyl-CoA + 2 NADPH + Hepta-methyl triacontanoic acid (C30:0, plus 7 methyl branches) <=> CO2 + CoA + H2O + 2 NADP+ + Octa-methyl dotriacontanoic acid (C32:0 with 7 methyl branches)  (cytosol)

13. TATS
   4 H+ + Hexadecanoate (n-C16:0) + Trehalose + Hepta-methyl triacontanoic acid (C30:0, plus 7 methyl branches) + 2 Octa-methyl tetracontatricosanoic acid (C34:0, 8 methyl-branched carbons) <=> 4 H2O + Tetra-acyl trehalose  (cytosol)

14. TATSO
   4 H+ + Hexadecanoate (n-C16:0) + Hepta-methyl triacontanoic acid (C30:0, plus 7 methyl branches) + 2 Octa-methyl tetracontatricosanoic acid (C34:0, 8 methyl-branched carbons) + Trehalose 2 sulfate <=> 4 H2O + Sulfonated tetra-acyl trehalose  (cytosol)

15. FASm220
   3 H+ + (S)-Methylmalonyl-CoA + 2 NADPH + Arachidic acid <=> CO2 + CoA + H2O + 2 NADP+ + Methyl behenic acid  (cytosol)

16. FASm240
   3 H+ + (S)-Methylmalonyl-CoA + 2 NADPH + Methyl behenic acid <=> CO2 + CoA + H2O + 2 NADP+ + Dimethyl lignoceric acid  (cytosol)

17. FASm260
   3 H+ + (S)-Methylmalonyl-CoA + 2 NADPH + Dimethyl lignoceric acid <=> CO2 + CoA + H2O + 2 NADP+ + Tri-methyl hexacosanoate  (cytosol)

18. FASm280
   3 H+ + (S)-Methylmalonyl-CoA + 2 NADPH + Tri-methyl hexacosanoate <=> CO2 + CoA + H2O + 2 NADP+ + Tetra-methyl octacosanoate  (cytosol)

19. PDIMAS
   2 H+ + 2 Tetra-methyl octacosanoate + Phthiocerol A <=> 2 H2O + Phthiocerol dimycocerosate A (Mtb)  (cytosol)

20. PPDIMAS
   2 H+ + 2 Tetra-methyl octacosanoate + Phenolphtiocerol <=> 2 H2O + Phenol phthiocerol dimycocerosate (Mtb)  (cytosol)

21. FASm2602
   3 H+ + (S)-Methylmalonyl-CoA + 2 NADPH + Tri-methyl lignoceric acid <=> CO2 + CoA + H2O + 2 NADP+ + Tetra-methyl hexacosanoate  (cytosol)

22. FASm2802
   3 H+ + (S)-Methylmalonyl-CoA + 2 NADPH + Tetra-methyl hexacosanoate <=> CO2 + CoA + H2O + 2 NADP+ + Penta-methyl octacosanoate  (cytosol)

23. FASm300
   3 H+ + (S)-Methylmalonyl-CoA + 2 NADPH + Penta-methyl octacosanoate <=> CO2 + CoA + H2O + 2 NADP+ + Hexa-methyl triacontanoic acid (C30:0, plus 6 methyl branches)  (cytosol)

24. FASm320
   3 H+ + (S)-Methylmalonyl-CoA + 2 NADPH + Hexa-methyl triacontanoic acid (C30:0, plus 6 methyl branches) <=> CO2 + CoA + H2O + 2 NADP+ + Hepta-methyl dotriacontanoic acid (7 methyl branches)  (cytosol)

25. FASm340
   3 H+ + (S)-Methylmalonyl-CoA + 2 NADPH + Hepta-methyl dotriacontanoic acid (7 methyl branches) <=> CO2 + CoA + H2O + 2 NADP+ + Octa-methyl tetracontatricosanoic acid (C34:0, 8 methyl-branched carbons)  (cytosol)

26. FAH4
   H+ + NADPH + O2 + Octa-methyl tetracontatricosanoic acid (C34:0, 8 methyl-branched carbons) <=> H2O + NADP+ + 10 hydroxy octa-methyl tetracontatricosanoic acid (C34:0, 8 methyl-branched carbons, 1 hydroxylated carbon)  (cytosol)

27. GGLUCT2
   5 L Glutamyl L alanine <=> L-Alanine + 5-Oxoproline  (cytosol)

28. GMT1
   GDP-D-mannose + (E,E,E,E,E,E,E,Z,Z) decaprenyl phosphate <=> GDP + (E,E,E,E,E,E,E,Z,Z) decaprenyl mannose phosphate  (cytosol)

29. GMT2
   3 GDP-D-mannose + Hexa arabinofuranoside <=> 3 GDP + 3 H+ + Mannose capped hexa arabinofuranoside  (cytosol)

30. ARABF
   12 D Arabinose + 12 Tetra-arabinofuranoside + 8 Mannose capped hexa arabinofuranoside <=> 32 H2O + Arabinan complex (Mtb)  (cytosol)

31. AFE
   Arabinan complex (Mtb) + Arabinofuranose-galactofuranosyl(30)-rhamanosyl-N-acetylglucosamyl-undecaprenyl diphosphate (M tb) <=> H2O + Arabinan-arabinofuranose-galactofuranosyl(30)-rhamanosyl-N-acetylglucosamyl-undecaprenyl diphosphate (M tb)  (cytosol)

32. PGLS
   4 S-Adenosyl-L-methionine + Fucose rhamnose rhamnose phenol phthiocerol dimycocerosate (Mtb) <=> 4 S-Adenosyl-L-homocysteine + 4 H+ + Phenolic glycolipid (Mtb)  (cytosol)

33. PHTHS
   S-Adenosyl-L-methionine + NADPH + Phthiodolone <=> S-Adenosyl-L-homocysteine + NADP+ + Phthiocerol A  (cytosol)

34. PHTHS2
   S-Adenosyl-L-methionine + NADPH + Phenolic phthiodiolone <=> S-Adenosyl-L-homocysteine + NADP+ + Phenolphtiocerol  (cytosol)

35. Phosphatidylglycerol phosphate phosphatase (C16:0, C19:0) (PGPP160190)
   H2O + Phosphatidylglycerophosphate (hexadecanoyl, tuberculostearoyl, C16:0, C19:0) <=> Phosphate + Phosphatidylglycerol (hexadecanoyl, methylstearoyl)  (cytosol)

36. PGPP190
   H2O + Phosphatidylglycerophosphate (dituberculostearoyl, C19:0) <=> Phosphate + Phosphatidylglycerol (dimethylstearoyl, C19:0)  (cytosol)

37. SALCS
   Chorismate <=> Pyruvate + Salicylate  (cytosol)

38. MCBTS
   ATP + H+ + 2 L-Lysine + 2 O2 + Octadecenoyl-CoA (n-C18:1CoA) + L-Threonine + Salicylate + (R)-3-Hydroxybutanoate <=> ADP + CO2 + CoA + 5 H2O + Phosphate + Mycobactin S  (cytosol)

39. MCBTS2
   ATP + H+ + 2 L-Lysine + 2 O2 + Octadecenoyl-CoA (n-C18:1CoA) + L-Serine + Salicylate + (R)-3-Hydroxybutanoate <=> ADP + CO2 + CoA + 5 H2O + Phosphate + Mycobactin T  (cytosol)

40. MCBTS3
   ATP + 2 L-Lysine + 2 NADP+ + 3.5 O2 + Octanoyl-CoA (n-C8:0CoA) + L-Serine + Salicylate + (R)-3-Hydroxybutanoate <=> ADP + CO2 + CoA + 2 H+ + 5 H2O + 2 NADPH + Phosphate + Carboxymycobactin T (R=8 carbon, final carbon is carboxyl group)  (cytosol)

41. Trehalose sulfotransferase (TRESULT), EC 2.8.2.37
   3'-Phosphoadenylyl sulfate + Trehalose <=> H+ + Adenosine 3',5'-bisphosphate + Trehalose 2 sulfate  (cytosol)

42. TRIATS
   3 H+ + 2 Octadecanoate (n-C18:0) + Trehalose + Tri-methyl lignoceric acid <=> 3 H2O + Tri-acyl trehalose  (cytosol)

43. UDP-MurNAc Hydroxylase (UAMRH)
   H+ + NADPH + O2 + UDP-N-acetylmuramate <=> H2O + NADP+ + UDP-N-glycolylmuramate  (cytosol)

44. AACPS11
   4-Hydroxybenzoate + Acyl carrier protein + ATP <=> AMP + Diphosphate + 4-hydroxybenzoyl ACP  (cytosol)

45. FASPHDCA
   24 H+ + 8 Malonyl-[acyl-carrier protein] + 16 NADPH + 4-hydroxybenzoyl ACP <=> 8 Acyl carrier protein + 8 CO2 + 8 H2O + 16 NADP+ + Phenol palmitic acid ACP  (cytosol)

46. ARACHTA
   Acyl carrier protein + Arachidyl coenzyme A <=> CoA + Eicosanoyl-ACP (n-C20:0)  (cytosol)

47. PREPTHS
   14 H+ + 2 Malonyl-CoA + 2 (S)-Methylmalonyl-CoA + 10 NADPH + Eicosanoyl-ACP (n-C20:0) <=> 2 CO2 + 4 CoA + 5 H2O + 10 NADP+ + Phthiocerol precursor bound ACP  (cytosol)

48. PREPHACPH
   H2O + Phthiocerol precursor bound ACP <=> Acyl carrier protein + H+ + Phthiocerol precursor  (cytosol)

49. PREPPACPH
   H2O + Phenolic phthiocerol precursor bound ACP <=> Acyl carrier protein + H+ + Phenolic phthiocerol precursor  (cytosol)

50. PREPTTA
   Acyl carrier protein + Phthiocerol precursor bound coenzyme A <=> CoA + Phthiocerol precursor bound ACP  (cytosol)

51. PHTHDLS2
   H+ + Phenolic phthiocerol precursor <=> CO2 + Phenolic phthiodiolone  (cytosol)

52. FACOALPREPH
   ATP + CoA + Phthiocerol precursor <=> AMP + Diphosphate + Phthiocerol precursor bound coenzyme A  (cytosol)

53. PHTHDLS
   H+ + Phthiocerol precursor <=> CO2 + Phthiodolone  (cytosol)

54. PREPTHS2
   14 H+ + 2 Malonyl-CoA + 2 (S)-Methylmalonyl-CoA + 10 NADPH + Phenol palmitic acid ACP <=> 2 CO2 + 4 CoA + 5 H2O + 10 NADP+ + Phenolic phthiocerol precursor bound ACP  (cytosol)